Glutamate metabolism in Streptococcus agalactiae FSL S3 222
Subsystem of AGORA2 Streptococcus agalactiae FSL S3 222, a genome-scale metabolic model of Streptococcus agalactiae FSL S3 222, version 2.01. It holds 6 reactions and 6 genes.

1. glutamate racemase, EC 5.1.1.3
   D-Glutamate ⇌ L-glutamate  (cytosol)
   Genes: 1154780.3.853.peg
   MetaNetX MNXR31606

2. L-Alanine Transaminase, EC 2.6.1.2
   2-Oxoglutarate + L-alanine ⇌ L-glutamate + Pyruvate  (cytosol)
   Genes: 1154780.3.1450.peg
   Rhea 19456; KEGG R00258; MetaNetX MNXR95698

3. ATP:L-glutamate 1-phosphotransferase
   ATP + L-glutamate + H+ ⇌ ADP + L-Glutamyl 1-phosphate  (cytosol)
   Genes: SAG0020_RS0107205 or QOR44_RS08600 [WP_001096753.1]

4. Glutamine Synthetase, EC 6.3.1.2
   ATP + L-glutamate + Ammonium → ADP + L-glutamine + H+ + phosphate  (cytosol)
   Genes: 1154780.3.1402_18.peg
   Rhea 16172; KEGG R00253; MetaNetX MNXR100024

5. glutamate dehydrogenase (NADP), EC 1.4.1.4
   L-glutamate + H2O + NADP+ ⇌ 2-Oxoglutarate + H+ + NADPH + Ammonium  (cytosol)
   Genes: 1154780.3.949_8.peg
   MetaNetX MNXR82980

6. 1-pyrroline-5-carboxylate dehydrogenase, EC 1.5.1.12
   1-Pyrroline-5-carboxylate + 2 H2O + NAD+ → L-glutamate + H+ + NADH  (cytosol)
   MetaNetX MNXR69619